jasmonic acid biosynthesis in an organism or community that the file does not name
Subsystem of BPE_RA8 (Devlin-Moyer/macaw), a genome-scale metabolic model of an organism or community that the file does not name. It holds 3 reactions and 1 gene.

reaction | equation | compartment | EC | gene rule | PMID
RXN-10701: OPC4-3-ketoacyl-CoA thiolase;3-ketoacyl-CoA thiolase, peroxisomal;3-oxoacyl CoA thiolase | coenzyme A + 3-oxo-2-(cis-2'-pentenyl)-cyclopentane-1-(3-oxobutanoyl)-CoA => acetyl-CoA + (+)-7-epi-jasmonoyl-CoA | system | 2.3.1.16 | BP0668 | -
RXN-10700: 3-oxoacyl CoA thiolase;3-ketoacyl-CoA thiolase, peroxisomal;OPC6-3-ketoacyl-CoA thiolase | coenzyme A + 3-oxo-2-(cis-2'-pentenyl)-cyclopentane-1-(3-oxohexanoyl)-CoA => acetyl-CoA + 3-oxo-2-(cis-2'-pentenyl)-cyclopentane-1-butanoyl-CoA | system | 2.3.1.16 | BP0668 | -
RXN-10699: OPC8-3-ketoacyl-CoA thiolase;3-oxoacyl CoA thiolase;3-ketoacyl-CoA thiolase, peroxisomal | coenzyme A + 3-oxo-2-(cis-2'-pentenyl)-cyclopentane-1-(3-oxooctanoyl)-CoA => acetyl-CoA + 3-oxo-2-(cis-2'-pentenyl)-cyclopentane-1-hexanoyl-CoA | system | 2.3.1.16 | BP0668 | -